One subsystem of 1126011.4 (emmamglass/PATHGENN), a genome-scale metabolic model of Listeria monocytogenes 07PF0776: 4 reactions and 3 genes.
The model file names no subsystems; reactions are grouped by the subsystem or pathway that their identifiers have in BiGG, VMH, KEGG or MetaCyc, so a group may be only a fragment of its pathway.
Gene identifiers with a prefix, such as lmf:LMOf2365_0677, appear to be sequence matches in KEGG and can belong to other species.

- 4-Methylcatechol + O2 -> 2-Hydroxy-5-methyl-cis,cis-muconic semialdehyde + H+ in the cytosol. 4-Methylcatechol:oxygen 2,3-oxidoreductase(decyclizing) (EC 1.13.11.2), encoded by lmf:LMOf2365_0677.
- 3-Methylcatechol + O2 -> 2-Hydroxy-6-oxo-hept-2,4-dienoate + H+ in the cytosol. 3-Methylcatechol:oxygen 2,3-oxidoreductase(decyclizing) (EC 1.13.11.2), encoded by lmf:LMOf2365_0677.
- Propanal + NAD + CoA <-> NADH + H+ + Propionyl-CoA in the cytosol. Propanal:Nad+ Oxidoreductase (Coa-Acylating) (EC 1.2.1.-, 1.2.1.87), encoded by lmf:LMOf2365_1173.
- 2-Hydroxy-5-methyl-cis,cis-muconate <-> 2-Oxo-5-methyl-cis-muconate in the cytosol. 2-Hydroxy-5-Methyl-Cis,Cis-Muconate 2-Oxo-5-Methyl-Cis-Muconate Isomerase (EC 5.3.2.-), encoded by lmf:LMOf2365_2536.

Subsystem: Xylene degradation